One subsystem of ph1_transposed_filled_constrained (YahyaFarooqi/AntiGEM), a genome-scale metabolic model of Bacillus subtilis subsp. subtilis str. 168: 12 reactions and 13 genes.
The model file names no subsystems; reactions are grouped by the subsystem or pathway that their identifiers have in BiGG, VMH, KEGG or MetaCyc, so a group may be only a fragment of its pathway.

1. 3-deoxy-D-arabino-heptulosonate 7-phosphate synthetase, EC 2.5.1.54
   D-Erythrose 4-phosphate + H2O + Phosphoenolpyruvate => 2-Dehydro-3-deoxy-D-arabino-heptonate 7-phosphate + Phosphate  (cytosol)
   Genes: aroX

2. 3-dehydroquinate synthase, EC 4.2.3.4
   2-Dehydro-3-deoxy-D-arabino-heptonate 7-phosphate => 3-Dehydroquinate + Phosphate  (cytosol)
   Genes: aroB

3. 3-dehydroquinate dehydratase, irreversible, EC 4.2.1.10
   3-Dehydroquinate => 3-Dehydroshikimate + H2O  (cytosol)
   Genes: aroC

4. Shikimate dehydrogenase, EC 1.1.1.25, 1.1.1.282
   3-Dehydroshikimate + H+ + NADPH => NADP+ + Shikimate  (cytosol)
   Genes: aroE

5. Shikimate kinase, EC 2.7.1.71
   ATP + Shikimate => ADP + H+ + Shikimate 5-phosphate  (cytosol)
   Genes: aroK

6. 3-phosphoshikimate 1-carboxyvinyltransferase, EC 2.5.1.19
   Phosphoenolpyruvate + Shikimate 5-phosphate => 5-O-(1-Carboxyvinyl)-3-phosphoshikimate + Phosphate  (cytosol)
   Genes: aroA

7. Chorismate synthase, EC 4.2.3.5
   5-O-(1-Carboxyvinyl)-3-phosphoshikimate => Chorismate + Phosphate  (cytosol)
   Genes: aroF

8. Chorismate mutase, EC 5.4.99.5
   Chorismate => Prephenate  (cytosol)
   Genes: aroH or thrR or aroX

9. Prephenate dehydrogenase, EC 1.3.1.12
   NAD+ + Prephenate => 3-(4-Hydroxyphenyl)pyruvate + CO2 + NADH  (cytosol)
   Genes: tyrA

10. Tyrosine transaminase, EC 2.6.1.57, 2.6.1.5, 2.6.1.9, 2.6.1.1
   3-(4-Hydroxyphenyl)pyruvate + L-Glutamate => 2-Oxoglutarate + L-Tyrosine  (cytosol)
   Genes: hisC or hisH

11. Prephenate dehydratase, EC 4.2.1.91, 4.2.1.51
   H+ + Prephenate => CO2 + H2O + Phenylpyruvate  (cytosol)
   Genes: pheA

12. Phenylalanine transaminase, EC 2.6.1.57, 2.6.1.5, 2.6.1.9, 2.6.1.1
   L-Glutamate + Phenylpyruvate => 2-Oxoglutarate + L-Phenylalanine  (cytosol)
   Genes: hisC or hisH

Subsystem: Tyrosine, Tryptophan, and Phenylalanine Metabolism